Glycolysis / Gluconeogenesis in Lactobacillus iners
Subsystem of Lactobacillus iners UPII 143-D (Tjmoutinho/Lactobacillus), a genome-scale metabolic model of Lactobacillus iners. It holds 13 reactions and 16 genes.
The model file names no subsystems; reactions are grouped by the subsystem or pathway that their identifiers have in BiGG, VMH, KEGG or MetaCyc, so a group may be only a fragment of its pathway.

reaction | equation | compartment | EC | gene rule | PMID
ITP:oxaloacetate carboxy-lyase (adding ITP; phosphoenolpyruvate-forming) | Oxaloacetate + ITP <-> CO2 + Phosphoenolpyruvate + IDP | cytosol | 4.1.1.32 | 928327_._3_._peg_._1113 | -
ATP:pyruvate 2-O-phosphotransferase | ATP + Pyruvate <-> ADP + Phosphoenolpyruvate + H+ | cytosol | 2.7.1.40 | 928327_._3_._peg_._728 | -
2-phospho-D-glycerate hydro-lyase (phosphoenolpyruvate-forming) | 2-Phospho-D-glycerate <-> H2O + Phosphoenolpyruvate | cytosol | 4.2.1.11 | 928327_._3_._peg_._159 or 928327_._3_._peg_._836 | -
D-Glyceraldehyde-3-phosphate:NAD+ oxidoreductase(phosphorylating) | NAD + Phosphate + Glyceraldehyde3-phosphate <-> NADH + H+ + 1,3-Bisphospho-D-glycerate | cytosol | 1.2.1.12, 1.2.1.59 | 928327_._3_._peg_._162 | -
ATP:3-phospho-D-glycerate 1-phosphotransferase | ATP + 3-Phosphoglycerate <-> ADP + 1,3-Bisphospho-D-glycerate | cytosol | 2.7.2.3 | 928327_._3_._peg_._161 | -
GTP:oxaloacetate carboxy-lyase (adding GTP;phosphoenolpyruvate-forming) | Oxaloacetate + GTP -> CO2 + GDP + Phosphoenolpyruvate | cytosol | 4.1.1.32 | 928327_._3_._peg_._1113 | -
(S)-Lactate:NAD+ oxidoreductase | NAD + L-Lactate <-> NADH + Pyruvate + H+ | cytosol | 1.1.1.27 | (928327_._3_._peg_._1129 or 928327_._3_._peg_._141) or (928327_._3_._peg_._1129 or 928327_._3_._peg_._141) | -
D-glyceraldehyde-3-phosphate aldose-ketose-isomerase | Glyceraldehyde3-phosphate <-> Glycerone-phosphate | cytosol | 5.3.1.1 | 928327_._3_._peg_._160 | -
2-Phospho-D-glycerate 2,3-phosphomutase | 2-Phospho-D-glycerate <-> 3-Phosphoglycerate | cytosol | 5.4.2.1, 5.4.2.11, 5.4.2.12 | 928327_._3_._peg_._1177 or 928327_._3_._peg_._256 or 928327_._3_._peg_._47 | -
Ethanol:NAD+ oxidoreductase | NAD + Ethanol <-> NADH + H+ + Acetaldehyde | cytosol | 1.1.1.1, 1.1.1.71 | 928327_._3_._peg_._638 or 928327_._3_._peg_._638 | -
alpha-D-Glucose 1-phosphate 1,6-phosphomutase | Glucose-1-phosphate <-> D-glucose-6-phosphate | cytosol | 5.4.2.2, 5.4.2.5 | 928327_._3_._peg_._172 or 928327_._3_._peg_._75 | -
alpha-D-Glucose 6-phosphate ketol-isomerase | D-glucose-6-phosphate <-> beta-D-Glucose 6-phosphate | cytosol | 5.1.3.15, 5.3.1.9 | 928327_._3_._peg_._481 | -
beta-D-Glucose 6-phosphate ketol-isomerase | beta-D-Glucose 6-phosphate <-> D-fructose-6-phosphate | cytosol | 5.3.1.9 | 928327_._3_._peg_._481 | -

Genes: 928327_._3_._peg_._1113, 928327_._3_._peg_._728, 928327_._3_._peg_._162, 928327_._3_._peg_._481, 928327_._3_._peg_._1129, 928327_._3_._peg_._141, 928327_._3_._peg_._160, 928327_._3_._peg_._161, 928327_._3_._peg_._1177, 928327_._3_._peg_._256, 928327_._3_._peg_._47, 928327_._3_._peg_._638, 928327_._3_._peg_._159, 928327_._3_._peg_._836, 928327_._3_._peg_._172, 928327_._3_._peg_._75